A KEGG organism pathway
Organism: Streptococcus pyogenes MGAS5005 (serotype M1) (Prokaryotes > Bacteria > Bacilli > Streptococcus) (part 1 of 4)
Projected from a reference pathway through KEGG orthologs, so not all of it need apply to this organism.

Reaction sequence 1:
(1) Acetyl-[acyl-carrier protein] + Malonyl-[acyl-carrier protein] <=> Acetoacetyl-[acp]. Acetyl-[acyl-carrier protein] + Malonyl-[acyl-carrier protein] <=> Acetoacetyl-[acp] + CO2 + Acyl-carrier protein (R04355, EC 2.3.1.179). Catalysed by 3-oxoacyl-[acyl-carrier-protein] synthase II: fabF (M5005_Spy1489).
(2) Acetoacetyl-[acp] <=> (3R)-3-Hydroxybutanoyl-[acyl-carrier protein]. (3R)-3-Hydroxybutanoyl-[acyl-carrier protein] + NADP+ <=> Acetoacetyl-[acp] + NADPH + H+ (R04533, EC 1.1.1.100). Catalysed by 3-oxoacyl-[acyl-carrier protein] reductase: M5005_Spy0359, M5005_Spy1490.
(3) (3R)-3-Hydroxybutanoyl-[acyl-carrier protein] <=> But-2-enoyl-[acyl-carrier protein]. (3R)-3-Hydroxybutanoyl-[acyl-carrier protein] <=> But-2-enoyl-[acyl-carrier protein] + H2O (R04428, EC 4.2.1.59). Catalysed by 3-hydroxyacyl-[acyl-carrier-protein] dehydratase: fabZ (M5005_Spy1487).
(4) But-2-enoyl-[acyl-carrier protein] <=> Butyryl-[acp]. Butyryl-[acp] + NAD+ <=> But-2-enoyl-[acyl-carrier protein] + NADH + H+ (R04429, EC 1.3.1.9). Catalysed by enoyl-[acyl-carrier protein] reductase II: fabK (M5005_Spy1492).
(5) Butyryl-[acp] + Malonyl-[acyl-carrier protein] <=> 3-Oxohexanoyl-[acp]. Butyryl-[acp] + Malonyl-[acyl-carrier protein] <=> 3-Oxohexanoyl-[acp] + CO2 + Acyl-carrier protein (R04952, EC 2.3.1.179). Catalysed by 3-oxoacyl-[acyl-carrier-protein] synthase II: fabF.
(6) 3-Oxohexanoyl-[acp] <=> (3R)-3-Hydroxyhexanoyl-[acyl-carrier protein]. (3R)-3-Hydroxyhexanoyl-[acyl-carrier protein] + NADP+ <=> 3-Oxohexanoyl-[acp] + NADPH + H+ (R04953, EC 1.1.1.100). Catalysed by 3-oxoacyl-[acyl-carrier protein] reductase: M5005_Spy0359, M5005_Spy1490.
(7) (3R)-3-Hydroxyhexanoyl-[acyl-carrier protein] <=> trans-Hex-2-enoyl-[acp]. (3R)-3-Hydroxyhexanoyl-[acyl-carrier protein] <=> trans-Hex-2-enoyl-[acp] + H2O (R04954, EC 4.2.1.59). Catalysed by 3-hydroxyacyl-[acyl-carrier-protein] dehydratase: fabZ.
(8) trans-Hex-2-enoyl-[acp] <=> Hexanoyl-[acp]. Hexanoyl-[acp] + NAD+ <=> trans-Hex-2-enoyl-[acp] + NADH + H+ (R04955, EC 1.3.1.9). Catalysed by enoyl-[acyl-carrier protein] reductase II: fabK.
(9) Hexanoyl-[acp] + Malonyl-[acyl-carrier protein] <=> 3-Oxooctanoyl-[acp]. Hexanoyl-[acp] + Malonyl-[acyl-carrier protein] <=> 3-Oxooctanoyl-[acp] + CO2 + Acyl-carrier protein (R04957, EC 2.3.1.179). Catalysed by 3-oxoacyl-[acyl-carrier-protein] synthase II: fabF.
(10) 3-Oxooctanoyl-[acp] <=> (3R)-3-Hydroxyoctanoyl-[acyl-carrier protein]. (3R)-3-Hydroxyoctanoyl-[acyl-carrier protein] + NADP+ <=> 3-Oxooctanoyl-[acp] + NADPH + H+ (R04536, EC 1.1.1.100). Catalysed by 3-oxoacyl-[acyl-carrier protein] reductase: M5005_Spy0359, M5005_Spy1490.
(11) (3R)-3-Hydroxyoctanoyl-[acyl-carrier protein] <=> trans-Oct-2-enoyl-[acp]. (3R)-3-Hydroxyoctanoyl-[acyl-carrier protein] <=> trans-Oct-2-enoyl-[acp] + H2O (R04537, EC 4.2.1.59). Catalysed by 3-hydroxyacyl-[acyl-carrier-protein] dehydratase: fabZ.
(12) trans-Oct-2-enoyl-[acp] <=> Octanoyl-[acp]. Octanoyl-[acp] + NAD+ <=> trans-Oct-2-enoyl-[acp] + NADH + H+ (R04958, EC 1.3.1.9). Catalysed by enoyl-[acyl-carrier protein] reductase II: fabK.
(13) Octanoyl-[acp] + Malonyl-[acyl-carrier protein] <=> 3-Oxodecanoyl-[acp]. Octanoyl-[acp] + Malonyl-[acyl-carrier protein] <=> 3-Oxodecanoyl-[acp] + CO2 + Acyl-carrier protein (R04960, EC 2.3.1.179). Catalysed by 3-oxoacyl-[acyl-carrier-protein] synthase II: fabF.
(14) 3-Oxodecanoyl-[acp] <=> (3R)-3-Hydroxydecanoyl-[acyl-carrier protein]. (3R)-3-Hydroxydecanoyl-[acyl-carrier protein] + NADP+ <=> 3-Oxodecanoyl-[acp] + NADPH (R04534, EC 1.1.1.100). Catalysed by 3-oxoacyl-[acyl-carrier protein] reductase: M5005_Spy0359, M5005_Spy1490.
(15) (3R)-3-Hydroxydecanoyl-[acyl-carrier protein] <=> trans-Dec-2-enoyl-[acp]. (3R)-3-Hydroxydecanoyl-[acyl-carrier protein] <=> trans-Dec-2-enoyl-[acp] + H2O (R04535, EC 4.2.1.59). Catalysed by 3-hydroxyacyl-[acyl-carrier-protein] dehydratase: fabZ.
(16) trans-Dec-2-enoyl-[acp] <=> Decanoyl-[acp]. Decanoyl-[acp] + NAD+ <=> trans-Dec-2-enoyl-[acp] + NADH + H+ (R04961, EC 1.3.1.9). Catalysed by enoyl-[acyl-carrier protein] reductase II: fabK.
(17) Decanoyl-[acp] + Malonyl-[acyl-carrier protein] <=> 3-Oxododecanoyl-[acp]. Decanoyl-[acp] + Malonyl-[acyl-carrier protein] <=> 3-Oxododecanoyl-[acp] + CO2 + Acyl-carrier protein (R04963, EC 2.3.1.179). Catalysed by 3-oxoacyl-[acyl-carrier-protein] synthase II: fabF.
(18) 3-Oxododecanoyl-[acp] <=> (3R)-3-Hydroxydodecanoyl-[acyl-carrier protein]. (3R)-3-Hydroxydodecanoyl-[acyl-carrier protein] + NADP+ <=> 3-Oxododecanoyl-[acp] + NADPH + H+ (R04964, EC 1.1.1.100). Catalysed by 3-oxoacyl-[acyl-carrier protein] reductase: M5005_Spy0359, M5005_Spy1490.
(19) (3R)-3-Hydroxydodecanoyl-[acyl-carrier protein] <=> trans-Dodec-2-enoyl-[acp]. (3R)-3-Hydroxydodecanoyl-[acyl-carrier protein] <=> trans-Dodec-2-enoyl-[acp] + H2O (R04965, EC 4.2.1.59). Catalysed by 3-hydroxyacyl-[acyl-carrier-protein] dehydratase: fabZ.
(20) trans-Dodec-2-enoyl-[acp] <=> Dodecanoyl-[acyl-carrier protein]. Dodecanoyl-[acyl-carrier protein] + NAD+ <=> trans-Dodec-2-enoyl-[acp] + NADH + H+ (R04724, EC 1.3.1.9). Catalysed by enoyl-[acyl-carrier protein] reductase II: fabK.
(21) Dodecanoyl-[acyl-carrier protein] + Malonyl-[acyl-carrier protein] <=> 3-Oxotetradecanoyl-[acp]. Dodecanoyl-[acyl-carrier protein] + Malonyl-[acyl-carrier protein] <=> 3-Oxotetradecanoyl-[acp] + CO2 + Acyl-carrier protein (R04726, EC 2.3.1.179). Catalysed by 3-oxoacyl-[acyl-carrier-protein] synthase II: fabF.
(22) 3-Oxotetradecanoyl-[acp] <=> (3R)-3-Hydroxytetradecanoyl-[acyl-carrier protein]. (3R)-3-Hydroxytetradecanoyl-[acyl-carrier protein] + NADP+ <=> 3-Oxotetradecanoyl-[acp] + NADPH + H+ (R04566, EC 1.1.1.100). Catalysed by 3-oxoacyl-[acyl-carrier protein] reductase: M5005_Spy0359, M5005_Spy1490.
(23) (3R)-3-Hydroxytetradecanoyl-[acyl-carrier protein] <=> trans-Tetradec-2-enoyl-[acp]. (3R)-3-Hydroxytetradecanoyl-[acyl-carrier protein] <=> trans-Tetradec-2-enoyl-[acp] + H2O (R04568, EC 4.2.1.59). Catalysed by 3-hydroxyacyl-[acyl-carrier-protein] dehydratase: fabZ.
(24) trans-Tetradec-2-enoyl-[acp] <=> Tetradecanoyl-[acp]. Tetradecanoyl-[acp] + NAD+ <=> trans-Tetradec-2-enoyl-[acp] + NADH + H+ (R04966, EC 1.3.1.9). Catalysed by enoyl-[acyl-carrier protein] reductase II: fabK.
(25) Tetradecanoyl-[acp] + Malonyl-[acyl-carrier protein] <=> 3-Oxohexadecanoyl-[acp]. Tetradecanoyl-[acp] + Malonyl-[acyl-carrier protein] <=> 3-Oxohexadecanoyl-[acp] + CO2 + Acyl-carrier protein (R04968, EC 2.3.1.179). Catalysed by 3-oxoacyl-[acyl-carrier-protein] synthase II: fabF.
(26) 3-Oxohexadecanoyl-[acp] <=> (3R)-3-Hydroxypalmitoyl-[acyl-carrier protein]. (3R)-3-Hydroxypalmitoyl-[acyl-carrier protein] + NADP+ <=> 3-Oxohexadecanoyl-[acp] + NADPH + H+ (R04543, EC 1.1.1.100). Catalysed by 3-oxoacyl-[acyl-carrier protein] reductase: M5005_Spy0359, M5005_Spy1490.
(27) (3R)-3-Hydroxypalmitoyl-[acyl-carrier protein] <=> trans-Hexadec-2-enoyl-[acp]. (3R)-3-Hydroxypalmitoyl-[acyl-carrier protein] <=> trans-Hexadec-2-enoyl-[acp] + H2O (R04544, EC 4.2.1.59). Catalysed by 3-hydroxyacyl-[acyl-carrier-protein] dehydratase: fabZ.
(28) trans-Hexadec-2-enoyl-[acp] <=> Hexadecanoyl-[acp]. Hexadecanoyl-[acp] + NAD+ <=> trans-Hexadec-2-enoyl-[acp] + NADH + H+ (R04969, EC 1.3.1.9). Catalysed by enoyl-[acyl-carrier protein] reductase II: fabK.

Reaction sequence 2:
(1) 5-Phospho-alpha-D-ribose 1-diphosphate + L-Glutamine <=> 5-Phosphoribosylamine. 5-Phosphoribosylamine + Diphosphate + L-Glutamate <=> L-Glutamine + 5-Phospho-alpha-D-ribose 1-diphosphate + H2O (R01072, EC 2.4.2.14). Catalysed by amidophosphoribosyltransferase: purF (M5005_Spy0024).
(2) 5-Phosphoribosylamine <=> 5'-Phosphoribosylglycinamide. ATP + 5-Phosphoribosylamine + Glycine <=> ADP + Orthophosphate + 5'-Phosphoribosylglycinamide (R04144, EC 6.3.4.13). Catalysed by phosphoribosylamine---glycine ligase: purD (M5005_Spy0029).
(3) 5'-Phosphoribosylglycinamide <=> 5'-Phosphoribosyl-N-formylglycinamide. 10-Formyltetrahydrofolate + 5'-Phosphoribosylglycinamide <=> Tetrahydrofolate + 5'-Phosphoribosyl-N-formylglycinamide (R04325, EC 2.1.2.2). Catalysed by phosphoribosylglycinamide formyltransferase 1: purN (M5005_Spy0026).
(4) 5'-Phosphoribosyl-N-formylglycinamide <=> 2-(Formamido)-N1-(5'-phosphoribosyl)acetamidine. ATP + 5'-Phosphoribosyl-N-formylglycinamide + L-Glutamine + H2O <=> ADP + Orthophosphate + 2-(Formamido)-N1-(5'-phosphoribosyl)acetamidine + L-Glutamate (R04463, EC 6.3.5.3). Catalysed by phosphoribosylformylglycinamidine synthase: M5005_Spy0023.
(5) 2-(Formamido)-N1-(5'-phosphoribosyl)acetamidine <=> Aminoimidazole ribotide. ATP + 2-(Formamido)-N1-(5'-phosphoribosyl)acetamidine <=> ADP + Orthophosphate + Aminoimidazole ribotide (R04208, EC 6.3.3.1). Catalysed by phosphoribosylformylglycinamidine cyclo-ligase: purM (M5005_Spy0025).
(6) Aminoimidazole ribotide <=> 5-Carboxyamino-1-(5-phospho-D-ribosyl)imidazole. ATP + Aminoimidazole ribotide + HCO3- <=> ADP + Orthophosphate + 5-Carboxyamino-1-(5-phospho-D-ribosyl)imidazole (R07404, EC 6.3.4.18). Catalysed by 5-(carboxyamino)imidazole ribonucleotide synthase: purK (M5005_Spy0031).
(7) 5-Carboxyamino-1-(5-phospho-D-ribosyl)imidazole <=> 1-(5-Phospho-D-ribosyl)-5-amino-4-imidazolecarboxylate (R07405, EC 5.4.99.18). Catalysed by 5-(carboxyamino)imidazole ribonucleotide mutase: purE (M5005_Spy0030).
(8) 1-(5-Phospho-D-ribosyl)-5-amino-4-imidazolecarboxylate <=> 1-(5'-Phosphoribosyl)-5-amino-4-(N-succinocarboxamide)-imidazole. ATP + 1-(5-Phospho-D-ribosyl)-5-amino-4-imidazolecarboxylate + L-Aspartate <=> ADP + Orthophosphate + 1-(5'-Phosphoribosyl)-5-amino-4-(N-succinocarboxamide)-imidazole (R04591, EC 6.3.2.6). Catalysed by phosphoribosylaminoimidazole-succinocarboxamide synthase: M5005_Spy0022.
(9) 1-(5'-Phosphoribosyl)-5-amino-4-(N-succinocarboxamide)-imidazole <=> 1-(5'-Phosphoribosyl)-5-amino-4-imidazolecarboxamide. 1-(5'-Phosphoribosyl)-5-amino-4-(N-succinocarboxamide)-imidazole <=> Fumarate + 1-(5'-Phosphoribosyl)-5-amino-4-imidazolecarboxamide (R04559, EC 4.3.2.2). Catalysed by adenylosuccinate lyase: purB (M5005_Spy0033).
(10) 1-(5'-Phosphoribosyl)-5-amino-4-imidazolecarboxamide <=> 1-(5'-Phosphoribosyl)-5-formamido-4-imidazolecarboxamide. 10-Formyltetrahydrofolate + 1-(5'-Phosphoribosyl)-5-amino-4-imidazolecarboxamide <=> Tetrahydrofolate + 1-(5'-Phosphoribosyl)-5-formamido-4-imidazolecarboxamide (R04560, EC 2.1.2.3). Catalysed by phosphoribosylaminoimidazolecarboxamide formyltransferase / IMP cyclohydrolase: M5005_Spy0027.
(11) 1-(5'-Phosphoribosyl)-5-formamido-4-imidazolecarboxamide <=> IMP. IMP + H2O <=> 1-(5'-Phosphoribosyl)-5-formamido-4-imidazolecarboxamide (R01127, EC 3.5.4.10). Catalysed by phosphoribosylaminoimidazolecarboxamide formyltransferase / IMP cyclohydrolase: M5005_Spy0027.

Reaction sequence 3:
(1) alpha-D-Glucose <=> alpha-D-Glucose 6-phosphate. ATP + alpha-D-Glucose <=> ADP + alpha-D-Glucose 6-phosphate (R01786, EC 2.7.1.2). Catalysed by glucokinase: glcK (M5005_Spy1257).
(2) alpha-D-Glucose 6-phosphate <=> D-Fructose 6-phosphate (R13199, EC 5.3.1.9). Catalysed by glucose-6-phosphate isomerase: pgi (M5005_Spy0185).
(3) D-Fructose 6-phosphate <=> D-Fructose 1,6-bisphosphate. ATP + D-Fructose 6-phosphate <=> ADP + D-Fructose 1,6-bisphosphate (R00756, EC 2.7.1.11). Catalysed by 6-phosphofructokinase 1: pfk (M5005_Spy0989).
(4) D-Fructose 1,6-bisphosphate <=> Glycerone phosphate + D-Glyceraldehyde 3-phosphate (R01068, EC 4.1.2.13). Catalysed by fructose-bisphosphate aldolase, class II: fba (M5005_Spy1607).
(5) Glycerone phosphate <=> D-Glyceraldehyde 3-phosphate. D-Glyceraldehyde 3-phosphate <=> Glycerone phosphate (R01015, EC 5.3.1.1). Catalysed by triosephosphate isomerase (TIM): tpi (M5005_Spy0509).
(6) D-Glyceraldehyde 3-phosphate <=> 3-Phospho-D-glyceroyl phosphate. D-Glyceraldehyde 3-phosphate + Orthophosphate + NAD+ <=> 3-Phospho-D-glyceroyl phosphate + NADH + H+ (R01061, EC 1.2.1.12). Catalysed by glyceraldehyde 3-phosphate dehydrogenase (phosphorylating): plr (M5005_Spy0233).
(7) 3-Phospho-D-glyceroyl phosphate <=> 3-Phospho-D-glycerate. ATP + 3-Phospho-D-glycerate <=> ADP + 3-Phospho-D-glyceroyl phosphate (R01512, EC 2.7.2.3). Catalysed by phosphoglycerate kinase: pgk (M5005_Spy1599).
(8) 3-Phospho-D-glycerate <=> 2-Phospho-D-glycerate. 2-Phospho-D-glycerate <=> 3-Phospho-D-glycerate (R01518, EC 5.4.2.11). Catalysed by 2,3-bisphosphoglycerate-dependent phosphoglycerate mutase: gpmA (M5005_Spy1164).
(9) 2-Phospho-D-glycerate <=> Phosphoenolpyruvate. 2-Phospho-D-glycerate <=> Phosphoenolpyruvate + H2O (R00658, EC 4.2.1.11). Catalysed by enolase 1/2/3: eno (M5005_Spy0556).
(10) Phosphoenolpyruvate <=> Pyruvate. ATP + Pyruvate <=> ADP + Phosphoenolpyruvate (R00200, EC 2.7.1.40). Catalysed by pyruvate kinase: pyk (M5005_Spy0988).

Reaction sequence 4:
(1) Phosphoenolpyruvate + D-Erythrose 4-phosphate <=> 2-Dehydro-3-deoxy-D-arabino-heptonate 7-phosphate. Phosphoenolpyruvate + D-Erythrose 4-phosphate + H2O <=> 2-Dehydro-3-deoxy-D-arabino-heptonate 7-phosphate + Orthophosphate (R01826, EC 2.5.1.54). Catalysed by 3-deoxy-7-phosphoheptulonate synthase: M5005_Spy1297.
(2) 2-Dehydro-3-deoxy-D-arabino-heptonate 7-phosphate <=> 3-Dehydroquinate. 2-Dehydro-3-deoxy-D-arabino-heptonate 7-phosphate <=> 3-Dehydroquinate + Orthophosphate (R03083, EC 4.2.3.4). Catalysed by 3-dehydroquinate synthase: aroB (M5005_Spy1298).
(3) 3-Dehydroquinate <=> 3-Dehydroshikimate. 3-Dehydroquinate <=> 3-Dehydroshikimate + H2O (R03084, EC 4.2.1.10). Catalysed by 3-dehydroquinate dehydratase I: aroD (M5005_Spy0624).
(4) 3-Dehydroshikimate <=> Shikimate. Shikimate + NADP+ <=> 3-Dehydroshikimate + NADPH + H+ (R02413, EC 1.1.1.25). Catalysed by shikimate dehydrogenase: aroE.2 (M5005_Spy0441).
(5) Shikimate <=> Shikimate 3-phosphate. ATP + Shikimate <=> ADP + Shikimate 3-phosphate (R02412, EC 2.7.1.71). Catalysed by shikimate kinase: aroK (M5005_Spy1100).
(6) Shikimate 3-phosphate <=> 5-O-(1-Carboxyvinyl)-3-phosphoshikimate. Phosphoenolpyruvate + Shikimate 3-phosphate <=> Orthophosphate + 5-O-(1-Carboxyvinyl)-3-phosphoshikimate (R03460, EC 2.5.1.19). Catalysed by 3-phosphoshikimate 1-carboxyvinyltransferase: M5005_Spy1101.
(7) 5-O-(1-Carboxyvinyl)-3-phosphoshikimate <=> Chorismate. 5-O-(1-Carboxyvinyl)-3-phosphoshikimate <=> Chorismate + Orthophosphate (R01714, EC 4.2.3.5). Catalysed by chorismate synthase: aroF (M5005_Spy0625).

Reaction sequence 5:
(1) D-Fructose 6-phosphate <=> D-Glucosamine 6-phosphate. L-Glutamine + D-Fructose 6-phosphate <=> L-Glutamate + D-Glucosamine 6-phosphate (R00768, EC 2.6.1.16). Catalysed by glutamine---fructose-6-phosphate transaminase (isomerizing): glmS (M5005_Spy0986).
(2) D-Glucosamine 6-phosphate <=> alpha-D-Glucosamine 1-phosphate. alpha-D-Glucosamine 1-phosphate <=> D-Glucosamine 6-phosphate (R02060, EC 5.4.2.10). Catalysed by phosphoglucosamine mutase: femD (M5005_Spy0763).
(3) alpha-D-Glucosamine 1-phosphate <=> N-Acetyl-alpha-D-glucosamine 1-phosphate. Acetyl-CoA + alpha-D-Glucosamine 1-phosphate <=> CoA + N-Acetyl-alpha-D-glucosamine 1-phosphate (R05332, EC 2.3.1.157). Catalysed by bifunctional UDP-N-acetylglucosamine pyrophosphorylase / glucosamine-1-phosphate N-acetyltransferase: gcaD (M5005_Spy0362).
(4) N-Acetyl-alpha-D-glucosamine 1-phosphate <=> UDP-N-acetyl-alpha-D-glucosamine. UTP + N-Acetyl-alpha-D-glucosamine 1-phosphate <=> Diphosphate + UDP-N-acetyl-alpha-D-glucosamine (R00416, EC 2.7.7.23). Catalysed by bifunctional UDP-N-acetylglucosamine pyrophosphorylase / glucosamine-1-phosphate N-acetyltransferase: gcaD.
(5) UDP-N-acetyl-alpha-D-glucosamine <=> UDP-N-acetyl-3-(1-carboxyvinyl)-D-glucosamine. Phosphoenolpyruvate + UDP-N-acetyl-alpha-D-glucosamine <=> UDP-N-acetyl-3-(1-carboxyvinyl)-D-glucosamine + Orthophosphate (R00660, EC 2.5.1.7). Catalysed by UDP-N-acetylglucosamine 1-carboxyvinyltransferase: murA (M5005_Spy0584), murZ (M5005_Spy1107).
(6) UDP-N-acetyl-3-(1-carboxyvinyl)-D-glucosamine <=> UDP-N-acetylmuramate. UDP-N-acetylmuramate + NAD+ <=> UDP-N-acetyl-3-(1-carboxyvinyl)-D-glucosamine + NADH + H+ (R03191, EC 1.3.1.98). Catalysed by UDP-N-acetylmuramate dehydrogenase: murB (M5005_Spy0825). Alternatively: UDP-N-acetylmuramate + NADP+ <=> UDP-N-acetyl-3-(1-carboxyvinyl)-D-glucosamine + NADPH + H+ (R03192, EC 1.3.1.98). Catalysed by UDP-N-acetylmuramate dehydrogenase: murB.

Reaction sequence 6 (genes listed for only part of it):
(1) L-Histidine <=> Urocanate. L-Histidine <=> Urocanate + Ammonia (R01168, EC 4.3.1.3). Catalysed by histidine ammonia-lyase: hutH (M5005_Spy1777).
(2) Urocanate <=> 4-Imidazolone-5-propanoate. 4-Imidazolone-5-propanoate <=> Urocanate + H2O (R02914, EC 4.2.1.49). Catalysed by urocanate hydratase: hutU (M5005_Spy1771).
(3) 4-Imidazolone-5-propanoate <=> N-Formimino-L-glutamate. 4-Imidazolone-5-propanoate + H2O <=> N-Formimino-L-glutamate (R02288, EC 3.5.2.7). Catalysed by imidazolonepropionase: hutI (M5005_Spy1770).
(4) N-Formimino-L-glutamate <=> N-Formyl-L-glutamate. Reaction R02286. No gene is listed for this step.
(5) N-Formyl-L-glutamate <=> L-Glutamate. Reaction R00525. No gene is listed for this step.
- Alternative to steps 4-5: N-Formimino-L-glutamate <=> L-Glutamate. N-Formimino-L-glutamate + H2O <=> L-Glutamate + Formamide (R02285, EC 3.5.3.8). Catalysed by formiminoglutamase: hutG (M5005_Spy1778). Alternatively: 5-Formiminotetrahydrofolate + L-Glutamate <=> Tetrahydrofolate + N-Formimino-L-glutamate (R02287, EC 2.1.2.5). Catalysed by glutamate formiminotransferase / 5-formyltetrahydrofolate cyclo-ligase: M5005_Spy1772.

Reaction sequence 7:
(1) D-Fructose 6-phosphate + D-Glyceraldehyde 3-phosphate <=> D-Erythrose 4-phosphate + D-Xylulose 5-phosphate (R01067, EC 2.2.1.1). Catalysed by transketolase: tkt (M5005_Spy1375).
(2) D-Erythrose 4-phosphate + D-Fructose 6-phosphate <=> Sedoheptulose 7-phosphate + D-Glyceraldehyde 3-phosphate. Sedoheptulose 7-phosphate + D-Glyceraldehyde 3-phosphate <=> D-Erythrose 4-phosphate + D-Fructose 6-phosphate (R08575, EC 2.2.1.2). Catalysed by transaldolase: M5005_Spy1376, M5005_Spy1661.
(3) Sedoheptulose 7-phosphate + D-Glyceraldehyde 3-phosphate <=> D-Ribose 5-phosphate + D-Xylulose 5-phosphate (R01641, EC 2.2.1.1). Catalysed by transketolase: tkt.
(4) D-Xylulose 5-phosphate <=> D-Ribulose 5-phosphate. D-Ribulose 5-phosphate <=> D-Xylulose 5-phosphate (R01529, EC 5.1.3.1). Catalysed by ribulose-phosphate 3-epimerase: rpe (M5005_Spy0224).
(5) D-Ribulose 5-phosphate <=> D-Ribose 5-phosphate. D-Ribose 5-phosphate <=> D-Ribulose 5-phosphate (R01056, EC 5.3.1.6). Catalysed by ribose 5-phosphate isomerase A: rpiA (M5005_Spy0695).

Reaction sequence 8:
(1) Ascorbate <=> L-Ascorbate 6-phosphate. Protein N(pi)-phospho-L-histidine + Ascorbate <=> Protein histidine + L-Ascorbate 6-phosphate (R07671, EC 2.7.1.194). Catalysed by ascorbate PTS system EIIA or EIIAB component: M5005_Spy0150, M5005_Spy1664; ascorbate PTS system EIIB component: M5005_Spy0149, M5005_Spy1663; ascorbate PTS system EIIC component: M5005_Spy0148, M5005_Spy1662.
(2) L-Ascorbate 6-phosphate <=> 3-Dehydro-L-gulonate 6-phosphate. L-Ascorbate 6-phosphate + H2O <=> 3-Dehydro-L-gulonate 6-phosphate (R07677, EC 3.1.1.-). Catalysed by L-ascorbate 6-phosphate lactonase: M5005_Spy0156.
(3) 3-Dehydro-L-gulonate 6-phosphate <=> L-Xylulose 5-phosphate. 3-Dehydro-L-gulonate 6-phosphate + H+ <=> L-Xylulose 5-phosphate + CO2 (R07125, EC 4.1.1.85). Catalysed by 3-dehydro-L-gulonate-6-phosphate decarboxylase: M5005_Spy0151.
(4) L-Xylulose 5-phosphate <=> L-Ribulose 5-phosphate. L-Ribulose 5-phosphate <=> L-Xylulose 5-phosphate (R03244, EC 5.1.3.22). Catalysed by L-ribulose-5-phosphate 3-epimerase: M5005_Spy0152.
(5) L-Ribulose 5-phosphate <=> D-Xylulose 5-phosphate (R05850, EC 5.1.3.4). Catalysed by L-ribulose-5-phosphate 4-epimerase: araD (M5005_Spy0153).

Reaction sequence 9:
(1) Tetrahydrofolate <=> 5,10-Methylenetetrahydrofolate. 5,10-Methylenetetrahydrofolate + Glycine + H2O <=> Tetrahydrofolate + L-Serine (R00945, EC 2.1.2.1). Catalysed by glycine hydroxymethyltransferase: glyA (M5005_Spy0867).
(2) 5,10-Methylenetetrahydrofolate <=> 5,10-Methenyltetrahydrofolate. 5,10-Methylenetetrahydrofolate + NADP+ <=> 5,10-Methenyltetrahydrofolate + NADPH (R01220, EC 1.5.1.5). Catalysed by methylenetetrahydrofolate dehydrogenase (NADP+) / methenyltetrahydrofolate cyclohydrolase: folD (M5005_Spy1234).
(3) 5,10-Methenyltetrahydrofolate <=> 10-Formyltetrahydrofolate. 5,10-Methenyltetrahydrofolate + H2O <=> 10-Formyltetrahydrofolate + H+ (R01655, EC 3.5.4.9). Catalysed by methylenetetrahydrofolate dehydrogenase (NADP+) / methenyltetrahydrofolate cyclohydrolase: folD; methenyltetrahydrofolate cyclohydrolase: M5005_Spy1773.
(4) 10-Formyltetrahydrofolate <=> Tetrahydrofolate. Tetrahydrofolate + Formate + ATP <=> ADP + Orthophosphate + 10-Formyltetrahydrofolate (R00943, EC 6.3.4.3). Catalysed by formate--tetrahydrofolate ligase: fhs.1 (M5005_Spy0927), fhs.2 (M5005_Spy1774).

Reaction sequence 10:
(1) Pantothenate <=> D-4'-Phosphopantothenate. ATP + Pantothenate <=> ADP + D-4'-Phosphopantothenate (R03018, EC 2.7.1.33). Catalysed by type I pantothenate kinase: coaA (M5005_Spy0945).
(2) D-4'-Phosphopantothenate <=> (R)-4'-Phosphopantothenoyl-L-cysteine. CTP + D-4'-Phosphopantothenate + L-Cysteine <=> CMP + Diphosphate + (R)-4'-Phosphopantothenoyl-L-cysteine (R04231, EC 6.3.2.5). Catalysed by phosphopantothenate---cysteine ligase (CTP): dpfB (M5005_Spy0935).
(3) (R)-4'-Phosphopantothenoyl-L-cysteine <=> Pantetheine 4'-phosphate. (R)-4'-Phosphopantothenoyl-L-cysteine <=> Pantetheine 4'-phosphate + CO2 (R03269, EC 4.1.1.36). Catalysed by phosphopantothenoylcysteine decarboxylase: dfp (M5005_Spy0936).
(4) Pantetheine 4'-phosphate <=> Dephospho-CoA. ATP + Pantetheine 4'-phosphate <=> Diphosphate + Dephospho-CoA (R03035, EC 2.7.7.3). Catalysed by pantetheine-phosphate adenylyltransferase: M5005_Spy1267.
(5) Dephospho-CoA <=> CoA. ATP + Dephospho-CoA <=> ADP + CoA (R00130, EC 2.7.1.24). Catalysed by dephospho-CoA kinase: M5005_Spy0409.

Reaction sequence 11 (genes listed for only part of it):
(1) Acetyl-CoA <=> Malonyl-CoA. ATP + Acetyl-CoA + HCO3- <=> ADP + Orthophosphate + Malonyl-CoA (R00742, EC 6.4.1.2). Catalysed by acetyl-CoA carboxylase, biotin carboxylase subunit: accC (M5005_Spy1486); acetyl-CoA carboxylase carboxyl transferase subunit alpha: accD (M5005_Spy1484); acetyl-CoA carboxylase carboxyl transferase subunit beta: accA (M5005_Spy1485); acetyl-CoA carboxylase biotin carboxyl carrier protein: accB (M5005_Spy1488).
(2) Malonyl-CoA <=> Malonyl-[acyl-carrier protein]. Malonyl-CoA + Acyl-carrier protein <=> CoA + Malonyl-[acyl-carrier protein] (R01626, EC 2.3.1.39). Catalysed by [acyl-carrier-protein] S-malonyltransferase: fabD (M5005_Spy1491).
(3) From the substrate of step 1: Acetyl-CoA <=> Acetyl-[acyl-carrier protein]. Reaction R01624. No gene is listed for this step.
(4) Acetyl-[acyl-carrier protein] + Malonyl-[acyl-carrier protein] <=> Acetoacetyl-[acp]. Reaction R04355 (fabF), as in step 1 of reaction sequence 1.
- Alternative to steps 3-4: Acetyl-CoA + Malonyl-[acyl-carrier protein] <=> Acetoacetyl-[acp]. Acetyl-CoA + Malonyl-[acyl-carrier protein] <=> Acetoacetyl-[acp] + CoA + CO2 (R10707, EC 2.3.1.180). Catalysed by 3-oxoacyl-[acyl-carrier-protein] synthase III: fabH (M5005_Spy1494).

Reaction sequence 12:
(1) D-Glucose 1-phosphate <=> dTDP-glucose. dTTP + D-Glucose 1-phosphate <=> Diphosphate + dTDP-glucose (R02328, EC 2.7.7.24). Catalysed by glucose-1-phosphate thymidylyltransferase: cpsFO (M5005_Spy0734).
(2) dTDP-glucose <=> dTDP-4-oxo-6-deoxy-D-glucose. dTDP-glucose <=> dTDP-4-oxo-6-deoxy-D-glucose + H2O (R06513, EC 4.2.1.46). Catalysed by dTDP-glucose 4,6-dehydratase: cpsFQ (M5005_Spy0736).
(3) dTDP-4-oxo-6-deoxy-D-glucose <=> dTDP-4-dehydro-beta-L-rhamnose (R06514, EC 5.1.3.13). Catalysed by dTDP-4-dehydrorhamnose 3,5-epimerase: cpsFP (M5005_Spy0735).
(4) dTDP-4-dehydro-beta-L-rhamnose <=> dTDP-L-rhamnose. dTDP-L-rhamnose + NADP+ <=> dTDP-4-dehydro-beta-L-rhamnose + NADPH + H+ (R02777, EC 1.1.1.133). Catalysed by dTDP-4-dehydrorhamnose reductase: rmlD (M5005_Spy0602).

Reaction sequence 13:
(1) Dimethylallyl diphosphate + Isopentenyl diphosphate <=> Geranyl diphosphate. Dimethylallyl diphosphate + Isopentenyl diphosphate <=> Diphosphate + Geranyl diphosphate (R01658, EC 2.5.1.1). Catalysed by geranylgeranyl diphosphate synthase, type II: fps (M5005_Spy1231).
(2) Geranyl diphosphate + Isopentenyl diphosphate <=> trans,trans-Farnesyl diphosphate. Geranyl diphosphate + Isopentenyl diphosphate <=> Diphosphate + trans,trans-Farnesyl diphosphate (R02003, EC 2.5.1.10). Catalysed by geranylgeranyl diphosphate synthase, type II: fps.
(3) trans,trans-Farnesyl diphosphate + Isopentenyl diphosphate <=> Geranylgeranyl diphosphate. trans,trans-Farnesyl diphosphate + Isopentenyl diphosphate <=> Diphosphate + Geranylgeranyl diphosphate (R02061, EC 2.5.1.29). Catalysed by geranylgeranyl diphosphate synthase, type II: fps.

Reaction sequence 14:
(1) L-Glutamate <=> L-Glutamyl 5-phosphate. ATP + L-Glutamate <=> ADP + L-Glutamyl 5-phosphate (R00239, EC 2.7.2.11). Catalysed by glutamate 5-kinase: M5005_Spy1371.
(2) L-Glutamyl 5-phosphate <=> L-Glutamate 5-semialdehyde. L-Glutamate 5-semialdehyde + Orthophosphate + NADP+ <=> L-Glutamyl 5-phosphate + NADPH + H+ (R03313, EC 1.2.1.41). Catalysed by glutamate-5-semialdehyde dehydrogenase: proA (M5005_Spy1370).
(3) L-Glutamate 5-semialdehyde <=> (S)-1-Pyrroline-5-carboxylate. L-Glutamate 5-semialdehyde <=> (S)-1-Pyrroline-5-carboxylate + H2O (R03314). Non-enzymatic.
(4) (S)-1-Pyrroline-5-carboxylate <=> L-Proline. L-Proline + NADP+ <=> (S)-1-Pyrroline-5-carboxylate + NADPH + H+ (R01251, EC 1.5.1.2). Catalysed by pyrroline-5-carboxylate reductase: proC (M5005_Spy0096).

Reaction sequence 15:
(1) alpha-D-Glucose <=> alpha-D-Glucose 6-phosphate. Reaction R01786 (glcK), as in step 1 of reaction sequence 3.
(2) alpha-D-Glucose 6-phosphate <=> D-Glucose 1-phosphate. D-Glucose 1-phosphate <=> alpha-D-Glucose 6-phosphate (R00959, EC 5.4.2.2). Catalysed by phosphoglucomutase: pgmA (M5005_Spy0938), M5005_Spy1235.
(3) D-Glucose 1-phosphate <=> UDP-glucose. UTP + D-Glucose 1-phosphate <=> Diphosphate + UDP-glucose (R00289, EC 2.7.7.9). Catalysed by UTP--glucose-1-phosphate uridylyltransferase: hasC.2 (M5005_Spy0192), hasC (M5005_Spy1853).

Reaction sequence 16:
(1) L-Serine <=> O-Acetyl-L-serine. L-Serine + Acetyl-CoA <=> O-Acetyl-L-serine + CoA (R00586, EC 2.3.1.30). Catalysed by serine O-acetyltransferase: cysE (M5005_Spy1658).
(2) O-Acetyl-L-serine + Hydrogen sulfide <=> L-Cysteine. O-Acetyl-L-serine + Hydrogen sulfide <=> L-Cysteine + Acetate (R00897, EC 2.5.1.47). Catalysed by cysteine synthase: cysM (M5005_Spy1329).

Reaction sequence 17:
(1) Acetyl-CoA <=> Acetyl phosphate. Acetyl-CoA + Orthophosphate <=> CoA + Acetyl phosphate (R00230, EC 2.3.1.8). Catalysed by phosphate acetyltransferase: M5005_Spy0851.
(2) Acetyl phosphate <=> Acetate. ATP + Acetate <=> ADP + Acetyl phosphate (R00315, EC 2.7.2.1). Catalysed by acetate kinase: ackA (M5005_Spy0094).

This pathway is Metabolic pathways - Streptococcus pyogenes MGAS5005 (serotype M1).
KEGG pathway spz01100
Class: Pathway map
